RA5 (SystemsBioinformatics/pub-data): Purine metabolism
Organism: Pseudomonas putida KT2440
81 reactions and 64 genes.

- H2O + ATP -> ADP + Orthophosphate in the system. ATP phosphohydrolase (EC 3.6.1.3, 3.6.1.5, 3.6.1.8, 3.6.1.15), encoded by PP_0586 or PP_4261 or PP_5139 or PP_0041 or PP_4160 or PP_1657.
- H2O + ATP -> Diphosphate + AMP in the system. ATP diphosphohydrolase (diphosphate-forming); (EC 3.6.1.8, 3.6.1.9), encoded by PP_1657.
- ATP -> Diphosphate + 3',5'-Cyclic AMP in the system. ATP diphosphate-lyase (cyclizing; 3',5'-cyclic-AMP-forming) (EC 4.6.1.1), encoded by PP_5222.
- H2O + 3',5'-Cyclic AMP -> AMP in the system. adenosine 3',5'-phosphate 5'-nucleotidohydrolase (EC 3.1.4.17, 3.1.4.53), encoded by PP_4917.
- H2O + P1,P4-Bis(5'-adenosyl)tetraphosphate -> 2 ADP in the system. P1,P4-bis(5'-adenosyl)-tetraphosphate nucleotidebisphosphohydrolase (EC 3.6.1.41), encoded by PP_0399.
- ATP + AMP <-> 2 ADP in the system. ATP:AMP phosphotransferase (EC 2.7.4.3), encoded by PP_1506.
- H2O + AMP -> D-Ribose 5-phosphate + Adenine in the system. AMP phosphoribohydrolase (EC 3.2.2.4), encoded by PP_4779.
- Diphosphate + AMP <-> 5-Phospho-alpha-D-ribose 1-diphosphate + Adenine in the system. AMP:diphosphate phospho-D-ribosyltransferase (EC 2.4.2.7, 2.4.2.8), encoded by PP_4266 or PP_0747.
- Diphosphate + L-Glutamate + 5-Phosphoribosylamine <-> H2O + L-Glutamine + 5-Phospho-alpha-D-ribose 1-diphosphate in the system. 5-phosphoribosylamine:diphosphate phospho-alpha-D-ribosyltransferase (glutamate-amidating) (EC 2.4.2.14), encoded by PP_2000.
- H2O + ATP + L-Glutamine + Xanthosine 5'-phosphate <-> Diphosphate + AMP + L-Glutamate + GMP in the system. Xanthosine-5'-phosphate:L-glutamine amido-ligase (AMP-forming) (EC 6.3.5.2), encoded by PP_1032.
- H2O + ATP + L-Glutamine + 5'-Phosphoribosyl-N-formylglycinamide <-> ADP + Orthophosphate + L-Glutamate + 2-(Formamido)-N1-(5'-phosphoribosyl)acetamidine in the system. 5'-Phosphoribosylformylglycinamide:L-glutamine amido-ligase (ADP-forming) (EC 6.3.5.3), encoded by PP_1037.
- ATP + 2-(Formamido)-N1-(5'-phosphoribosyl)acetamidine <-> ADP + Orthophosphate + Aminoimidazole ribotide in the system. 2-(Formamido)-N1-(5-phosphoribosyl)acetamidine cyclo-ligase (ADP-forming) (EC 6.3.3.1), encoded by PP_1665.
- ATP + HCO3- + Aminoimidazole ribotide <-> ADP + Orthophosphate + 5-Carboxyamino-1-(5-phospho-D-ribosyl)imidazole in the system. 5-amino-1-(5-phospho-D-ribosyl)imidazole:carbon-dioxide ligase (ADP-forming) (EC 6.3.4.18), encoded by PP_5335.
- 5-Carboxyamino-1-(5-phospho-D-ribosyl)imidazole <-> 1-(5-Phospho-D-ribosyl)-5-amino-4-imidazolecarboxylate in the system. 5-carboxyamino-1-(5-phospho-D-ribosyl)imidazole carboxymutase (EC 5.4.99.18), encoded by PP_5336.
- ATP + L-Aspartate + 1-(5-Phospho-D-ribosyl)-5-amino-4-imidazolecarboxylate <-> ADP + Orthophosphate + 1-(5'-Phosphoribosyl)-5-amino-4-(N-succinocarboxamide)-imidazole in the system. 1-(5-Phosphoribosyl)-5-amino-4-carboxyimidazole:L-aspartate ligase (ADP-forming) (EC 6.3.2.6), encoded by PP_1240.
- 1-(5'-Phosphoribosyl)-5-amino-4-(N-succinocarboxamide)-imidazole <-> Fumarate + 1-(5'-Phosphoribosyl)-5-amino-4-imidazolecarboxamide in the system. 1-(5'-Phosphoribosyl)-5-amino-4-(N-succinocarboxamide)-imidazole AMP-lyase (EC 4.3.2.2), encoded by PP_4016.
- N6-(1,2-Dicarboxyethyl)-AMP <-> AMP + Fumarate in the system. N6-(1,2-dicarboxyethyl)AMP AMP-lyase (fumarate-forming) (EC 4.3.2.2), encoded by PP_4016.
- Diphosphate + 1-(5'-Phosphoribosyl)-5-amino-4-imidazolecarboxamide <-> 5-Phospho-alpha-D-ribose 1-diphosphate + 5-Amino-4-imidazolecarboxyamide in the system. 1-(5'-Phosphoribosyl)-5-amino-4-imidazolecarboxamide:pyrophosphate phosphoribosyltransferase (EC 2.4.2.7), encoded by PP_4266.
- Diphosphate + IMP <-> 5-Phospho-alpha-D-ribose 1-diphosphate + Hypoxanthine in the system. IMP:diphosphate phospho-D-ribosyltransferase (EC 2.4.2.8), encoded by PP_0747.
- Diphosphate + GMP <-> 5-Phospho-alpha-D-ribose 1-diphosphate + Guanine in the system. GMP:diphosphate 5-phospho-alpha-D-ribosyltransferase (EC 2.4.2.7, 2.4.2.8, 2.4.2.22), encoded by PP_4266 or PP_0747 or PP_5265.
- Diphosphate + Xanthosine 5'-phosphate <-> 5-Phospho-alpha-D-ribose 1-diphosphate + Xanthine in the system. XMP:pyrophosphate phosphoribosyltransferase (EC 2.4.2.8, 2.4.2.22), encoded by PP_0747 or PP_5265.
- H2O + Guanine <-> Ammonia + Xanthine in the system. Guanine aminohydrolase (EC 3.5.4.3), encoded by PP_4281.
- H2O + NAD+ + Hypoxanthine <-> NADH + H+ + Xanthine in the system. hypoxanthine:NAD+ oxidoreductase (EC 1.17.1.4), encoded by PP_3310 or PP_4279 or PP_3308 or PP_2477 or PP_4278 or PP_4233 or PP_3309.
- H2O + NAD+ + Xanthine <-> NADH + H+ + Urate in the system. xanthine:NAD+ oxidoreductase (EC 1.17.1.4), encoded by PP_3310 or PP_4279 or PP_3308 or PP_2477 or PP_4278 or PP_4233 or PP_3309.
- NADH + Oxygen + H+ + Urate <-> H2O + NAD+ + 5-Hydroxyisourate in the system. urate,NADH:oxygen oxidoreductase (5-hydroxyisourate forming) (EC 1.14.13.113), encoded by PP_3199.
- H2O + 5-Hydroxyisourate <-> 5-Hydroxy-2-oxo-4-ureido-2,5-dihydro-1H-imidazole-5-carboxylate in the system. 5-hydroxyisourate amidohydrolase (EC 3.5.2.17), encoded by PP_4285.
- 5-Hydroxy-2-oxo-4-ureido-2,5-dihydro-1H-imidazole-5-carboxylate <-> CO2 + (S)-Allantoin in the system. 5-hydroxy-2-oxo-4-ureido-2,5-dihydro-1H-imidazole-5-carboxylate carboxy-lyase [(S)-allantoin-forming] (EC 4.1.1.97), encoded by PP_4287.
- H2O + (S)-Allantoin <-> Allantoate in the system. (S)-allantoin amidohydrolase (EC 3.5.2.5), encoded by PP_4286.
- (S)-Allantoin <-> (R)(-)-Allantoin in the system. allantoin racemase (EC 5.1.99.3), encoded by PP_4310.
- H2O + Adenine <-> Ammonia + Hypoxanthine in the system. Adenine aminohydrolase (EC 3.5.4.2), encoded by PP_0591.
- 10-Formyltetrahydrofolate + 1-(5'-Phosphoribosyl)-5-amino-4-imidazolecarboxamide <-> Tetrahydrofolate + 1-(5'-Phosphoribosyl)-5-formamido-4-imidazolecarboxamide in the system. 10-Formyltetrahydrofolate:5'-phosphoribosyl-5-amino-4-imidazolecarboxamide formyltransferase (EC 2.1.2.3), encoded by PP_4822.
- 10-Formyltetrahydrofolate + 5'-Phosphoribosylglycinamide <-> Tetrahydrofolate + 5'-Phosphoribosyl-N-formylglycinamide in the system. 10-Formyltetrahydrofolate:5'-phosphoribosylglycinamide formyltransferase (EC 2.1.2.2), encoded by PP_1664 or PP_1457.
- H2O + IMP <-> 1-(5'-Phosphoribosyl)-5-formamido-4-imidazolecarboxamide in the system. IMP 1,2-hydrolase (decyclizing) (EC 2.1.2.3, 3.5.4.10), encoded by PP_4822.
- ATP + GMP <-> ADP + GDP in the system. ATP:GMP phosphotransferase (EC 2.7.4.8), encoded by PP_5296.
- H2O + GMP <-> Orthophosphate + Guanosine in the system. guanosine 5'-monophosphate phosphohydrolase (EC 3.1.3.5), encoded by PP_1414 or PP_1620 or PP_0259.
- H2O + Guanosine -> D-Ribose + Guanine in the system. Guanosine ribohydrolase (EC 3.2.2.1, 3.2.2.8), encoded by PP_2460.
- H2O + Adenosine <-> D-Ribose + Adenine in the system. Adenosine ribohydrolase (EC 3.2.2.1, 3.2.2.7, 3.2.2.8), encoded by PP_2460.
- ATP + Ammonia + Xanthosine 5'-phosphate <-> Diphosphate + AMP + GMP in the system. Xanthosine-5'-phosphate:ammonia ligase (AMP-forming) (EC 6.3.5.2), encoded by PP_1032.
- H2O + AMP <-> Orthophosphate + Adenosine in the system. adenosine 5'-monophosphate phosphohydrolase (EC 3.1.3.5), encoded by PP_1414 or PP_1620 or PP_0259.
- ATP + GDP <-> ADP + GTP in the system. ATP:GDP phosphotransferase (EC 2.7.4.6), encoded by PP_0849.
- H2O + GTP -> Diphosphate + GMP in the system. GTP diphosphohydrolase (diphosphate-forming); (EC 3.6.1.8, 3.6.1.-), encoded by PP_5100 or PP_1657.
- ATP + GTP -> AMP + Guanosine 3'-diphosphate 5'-triphosphate in the system. ATP:GTP 3'-diphosphotransferase (EC 2.7.6.5), encoded by PP_1656 or PP_5302.
- H2O + Guanosine 3'-diphosphate 5'-triphosphate <-> Orthophosphate + Guanosine 3',5'-bis(diphosphate) in the system. guanosine 3'-diphosphate 5'-triphosphate 5'-phosphohydrolase (EC 3.6.1.11, 3.6.1.40), encoded by PP_5216.
- H2O + Guanosine 3',5'-bis(diphosphate) <-> Diphosphate + GDP in the system. guanosine-3',5'-bis(diphosphate) 3'-diphosphohydrolase (EC 3.1.7.2), encoded by PP_5302.
- Pyruvate + GTP <-> GDP + Phosphoenolpyruvate in the system. GTP:pyruvate 2-O-phosphotransferase (EC 2.7.1.40), encoded by PP_1362 or PP_4301.
- Pyruvate + dATP <-> Phosphoenolpyruvate + dADP in the system. dATP:pyruvate 2-O-phosphotransferase (EC 2.7.1.40), encoded by PP_1362 or PP_4301.
- Pyruvate + dGTP <-> Phosphoenolpyruvate + dGDP in the system. dGTP:pyruvate 2-O-phosphotransferase (EC 2.7.1.40), encoded by PP_1362 or PP_4301.
- ATP + dGDP <-> ADP + dGTP in the system. ATP:dGDP phosphotransferase (EC 2.7.4.6), encoded by PP_0849.
- H2O + dGTP -> Diphosphate + dGMP in the system. 2'-Deoxyguanosine 5'-triphosphate diphosphohydrolase (EC 3.6.1.-), encoded by PP_5100.
- H2O + dGMP <-> Orthophosphate + Deoxyguanosine in the system. 2'-deoxyguanosine 5'-monophosphate phosphohydrolase (EC 3.1.3.5, 3.1.3.89), encoded by PP_1414 or PP_1620 or PP_0259.
- ATP + dGMP <-> ADP + dGDP in the system. ATP:dGMP phosphotransferase (EC 2.7.4.8, 2.7.4.12), encoded by PP_5296.
- H2O + Thioredoxin disulfide + dGDP <-> GDP + Thioredoxin in the system. 2'-Deoxyguanosine 5'-diphosphate:oxidized-thioredoxin 2'-oxidoreductase (EC 1.17.4.1), encoded by PP_1179 or PP_1177.
- H2O + dADP + Thioredoxin disulfide <-> ADP + Thioredoxin in the system. 2'-Deoxyadenosine 5'-diphosphate:oxidized-thioredoxin 2'-oxidoreductase (EC 1.17.4.1), encoded by PP_1179 or PP_1177.
- H2O + dGTP -> Deoxyguanosine + Triphosphate in the system. dGTP triphosphohydrolase (EC 3.1.5.1), encoded by PP_2102.
- ATP + dADP <-> ADP + dATP in the system. ATP:dADP phosphotransferase (EC 2.7.4.6), encoded by PP_0849.
- ATP + dAMP <-> ADP + dADP in the system. ATP:dAMP phosphotransferase (EC 2.7.4.3, 2.7.4.11), encoded by PP_1506.
- GTP -> Diphosphate + 3',5'-Cyclic GMP in the system. GTP diphosphate-lyase (cyclizing; 3',5'-cyclic-GMP-forming) (EC 4.6.1.1, 4.6.1.2), encoded by PP_5222.
- ATP + Sulfate <-> Diphosphate + Adenylyl sulfate in the system. ATP:sulfate adenylyltransferase (EC 2.7.7.4), encoded by PP_1304 or PP_1303.
- ATP + Adenylyl sulfate <-> ADP + 3'-Phosphoadenylyl sulfate in the system. ATP:adenylylsulfate 3'-phosphotransferase (EC 2.7.1.25), encoded by PP_1304.
- ATP + IDP <-> ADP + ITP in the system. ATP:IDP phosphotransferase (EC 2.7.4.6), encoded by PP_0849.
- H2O + ITP -> Diphosphate + IMP in the system. Inosine 5'-triphosphate pyrophosphohydrolase (EC 3.6.1.8, 3.6.1.-), encoded by PP_5100 or PP_1657.
- H2O + IMP <-> Orthophosphate + Inosine in the system. inosine 5'-monophosphate phosphohydrolase (EC 3.1.3.5, 3.1.3.99), encoded by PP_1414 or PP_1620 or PP_0259.
- H2O + Inosine -> D-Ribose + Hypoxanthine in the system. Inosine ribohydrolase (EC 3.2.2.1, 3.2.2.2, 3.2.2.8), encoded by PP_2460.
- H2O + NAD+ + IMP <-> NADH + H+ + Xanthosine 5'-phosphate in the system. IMP:NAD+ oxidoreductase (EC 1.1.1.205), encoded by PP_1031.
- H2O + Xanthosine 5'-phosphate <-> Orthophosphate + Xanthosine in the system. xanthosine 5'-phosphate phosphohydrolase (EC 3.1.3.5), encoded by PP_1414 or PP_1620 or PP_0259.
- H2O + Xanthosine -> D-Ribose + Xanthine in the system. Xanthosine ribohydrolase (EC 3.2.2.1), encoded by PP_2460.
- GTP + L-Aspartate + IMP <-> Orthophosphate + GDP + N6-(1,2-Dicarboxyethyl)-AMP in the system. IMP:L-aspartate ligase (GDP-forming) (EC 6.3.4.4), encoded by PP_4889.
- H2O + ADP-ribose -> AMP + D-Ribose 5-phosphate in the system. ADP-ribose ribophosphohydrolase (EC 3.6.1.13, 3.6.1.21, 3.6.1.53, 3.6.1.-), encoded by PP_4919 or PP_0260.
- H2O + dAMP <-> Orthophosphate + Deoxyadenosine in the system. 2'-deoxyadenosine 5'-monophosphate phosphohydrolase (EC 3.1.3.5, 3.1.3.89), encoded by PP_1414 or PP_1620 or PP_0259.
- H2O + XTP -> Diphosphate + Xanthosine 5'-phosphate in the system. XTP pyrophosphohydrolase; (EC 3.6.1.66, 3.6.1.-), encoded by PP_5100.
- ATP + dIDP <-> ADP + dITP in the system. ATP:dIDP phosphotransferase (EC 2.7.4.6), encoded by PP_0849.
- H2O + dITP -> Diphosphate + 2'-Deoxyinosine 5'-phosphate in the system. 2'-Deoxyinosine-5'-triphosphate pyrophosphohydrolase; (EC 3.6.1.66, 3.6.1.-), encoded by PP_5100.
- H2O + 2',3'-Cyclic AMP -> 3'-AMP in the system. 2',3'-Cyclic AMP 3'-nucleotidohydrolase (EC 3.1.4.16), encoded by PP_1414.
- H2O + 3'-AMP -> Orthophosphate + Adenosine in the system. adenosine 3'-phosphate phosphohydrolase (EC 3.1.3.6), encoded by PP_1414.
- ATP + Glycine + 5-Phosphoribosylamine <-> ADP + Orthophosphate + 5'-Phosphoribosylglycinamide in the system. 5-Phospho-D-ribosylamine:glycine ligase (ADP-forming) (EC 6.3.4.13), encoded by PP_4823.
- H2O + 2',3'-Cyclic GMP -> Guanosine 3'-phosphate in the system. 2',3'-Cyclic GMP 3'-nucleotidohydrolase (EC 3.1.4.16), encoded by PP_1414.
- H2O + Guanosine 3'-phosphate -> Orthophosphate + Guanosine in the system. Guanosine 3'-phosphate phosphohydrolase (EC 3.1.3.6), encoded by PP_1414.
- H2O + (S)-Ureidoglycine <-> Ammonia + (-)-Ureidoglycolate in the system. Ureidoglycine aminohydrolase; (EC 3.5.3.26), encoded by PP_3530.
- (-)-Ureidoglycolate <-> Glyoxylate + Urea in the system. (S)-ureidoglycolate urea-lyase (glyoxylate-forming) (EC 4.3.2.3), encoded by PP_4288.
- NAD+ + (-)-Ureidoglycolate <-> NADH + H+ + Oxalureate in the system. (S)-ureidoglycolate:NAD+ oxidoreductase (EC 1.1.1.154, 1.1.1.350), encoded by PP_2835.
- NADP+ + (-)-Ureidoglycolate <-> NADPH + H+ + Oxalureate in the system. (S)-Ureidoglycolate:NADP+ oxidoreductase (EC 1.1.1.154), encoded by PP_2835.